Pathway: Mismatch repair - Aeromonas veronii TH0426
KEGG pathway avo03430
Organism: Aeromonas veronii TH0426 (Prokaryotes > Bacteria > other Gammaproteobacteria > Aeromonas)
Projected from a reference pathway through KEGG orthologs, so not all of it need apply to this organism.
Class: Genetic Information Processing > Replication and repair

[Genes]
  AMS64_03560: DNA mismatch repair protein MutS [K03555]
  AMS64_19425: DNA mismatch repair protein MutL [K03572]
  AMS64_20250: DNA mismatch repair protein MutH [K03573]
  uvrD (AMS64_01475): DNA-dependent helicase II [K03657; EC 5.6.2.4]
  AMS64_10155: exonuclease I [K01141; EC 3.1.11.1]
  xseA (AMS64_10965): exodeoxyribonuclease VII large subunit [K03601; EC 3.1.11.6]
  AMS64_18850: exodeoxyribonuclease VII small subunit [K03602; EC 3.1.11.6]
  AMS64_06275: ssDNA exonuclease RecJ [K07462; EC 3.1.-.-]
  AMS64_20965: single-stranded DNA-binding protein [K03111]
  AMS64_12300: single-stranded DNA-binding protein [K03111]
  dnaE (AMS64_17965): DNA polymerase III subunit alpha [K02337; EC 2.7.7.7]
  AMS64_00425: DNA polymerase III subunit beta [K02338; EC 2.7.7.7]
  AMS64_08500: DNA polymerase III subunit gamma/tau [K02343; EC 2.7.7.7]
  AMS64_06220: DNA polymerase III subunit delta [K02340; EC 2.7.7.7]
  AMS64_09780: AAA family ATPase [K02341; EC 2.7.7.7]
  AMS64_10780: DNA polymerase III subunit epsilon [K02342; EC 2.7.7.7]
  AMS64_13095: DNA polymerase III subunit epsilon [K02342; EC 2.7.7.7]
  AMS64_12130: hypothetical protein [K02345; EC 2.7.7.7]
  AMS64_02345: DNA polymerase III subunit chi [K02339; EC 2.7.7.7]
  AMS64_19955: hypothetical protein [K02344; EC 2.7.7.7]
  ligA (AMS64_17630): aromatic ring-opening dioxygenase LigA [K01972; EC 6.5.1.2]
  AMS64_06610: DNA adenine methylase [K06223; EC 2.1.1.72]
